# Cardiolipin Biosynthesis CL(22:5(4Z,7Z,10Z,13Z,16Z)/22:5(7Z,10Z,13Z,16Z,19Z)/18:0/18:0) (SMP0255211)

Organism: Homo sapiens
Category: Metabolite Pathway / Metabolic

## Description
Cardiolipin (CL) is an important component of the inner mitochondrial membrane where it constitutes about 20% of the total lipid composition. It is essential for the optimal function of numerous enzymes that are involved in mitochondrial energy metabolism (Wikipedia). Cardiolipin biosynthesis occurs mainly in the mitochondria, but there also exists an alternative synthesis route for CDP-diacylglycerol that takes place in the endoplasmic reticulum. This second route may supplement this pathway. All membrane-localized enzymes are coloured dark green in the image. First, dihydroxyacetone phosphate (or glycerone phosphate) from glycolysis is used by the cytosolic enzyme glycerol-3-phosphate dehydrogenase [NAD(+)] to synthesize sn-glycerol 3-phosphate. Second, the mitochondrial outer membrane enzyme glycerol-3-phosphate acyltransferase esterifies an acyl-group to the sn-1 position of sn-glycerol 3-phosphate to form 1-acyl-sn-glycerol 3-phosphate (lysophosphatidic acid or LPA). Third, the enzyme 1-acyl-sn-glycerol-3-phosphate acyltransferase converts LPA into phosphatidic acid (PA or 1,2-diacyl-sn-glycerol 3-phosphate) by esterifying an acyl-group to the sn-2 position of the glycerol backbone. PA is then transferred to the inner mitochondrial membrane to continue cardiolipin synthesis. Fourth, magnesium-dependent phosphatidate cytidylyltransferase catalyzes the conversion of PA into CDP-diacylglycerol. Fifth, CDP-diacylglycerol--glycerol-3-phosphate 3-phosphatidyltransferase synthesizes phosphatidylglycerophosphate (PGP). Sixth, phosphatidylglycerophosphatase and protein-tyrosine phosphatase dephosphorylates PGP to form phosphatidylglycerol (PG). Last, cardiolipin synthase catalyzes the synthesis of cardiolipin by transferring a phosphatidyl group from a second CDP-diacylglycerol to PG. It requires a divalent metal cation cofactor.

## Proteins
Glycerol-3-phosphate dehydrogenase [NAD(+)], cytoplasmic (GPD1, P21695); 1-Acyl-sn-glycerol-3-phosphate acyltransferase epsilon (AGPAT5, Q9NUQ2); Phosphatidate cytidylyltransferase 2 (CDS2, O95674); CDP-diacylglycerol--glycerol-3-phosphate 3-phosphatidyltransferase, mitochondrial (PGS1, Q32NB8); Phosphatidylglycerophosphatase and protein-tyrosine phosphatase 1 (PTPMT1, Q8WUK0); Cardiolipin synthase (CRLS1, Q9UJA2); Glycerol-3-phosphate acyltransferase

## Genes in the diagram
GPAM

## Metabolites
CDP-DG(18:0/18:0); CDP-DG(22:5(4Z,7Z,10Z,13Z,16Z)/22:5(7Z,10Z,13Z,16Z,19Z)); Clupanodonoyl-CoA; Coenzyme A; Cytidine monophosphate; Cytidine triphosphate; Dihydroxyacetone phosphate; Glycerol 3-phosphate; Hydrogen Ion; LysoPA(22:5(4Z,7Z,10Z,13Z,16Z)/0:0); NAD; NADH; Osbondoyl-CoA; PA(22:5(4Z,7Z,10Z,13Z,16Z)/22:5(7Z,10Z,13Z,16Z,19Z)); PG(16:0/16:0); PGP(22:5(4Z,7Z,10Z,13Z,16Z)/22:5(7Z,10Z,13Z,16Z,19Z)); Phosphate; Pyrophosphate; Water

## Reactions among these elements
1. Dihydroxyacetone phosphate + NADH => Glycerol 3-phosphate + NAD; catalysed by Glycerol-3-phosphate dehydrogenase [NAD(+)], cytoplasmic (GPD1)
2. Osbondoyl-CoA + Glycerol 3-phosphate => Coenzyme A + LysoPA(22:5(4Z,7Z,10Z,13Z,16Z)/0:0); catalysed by Glycerol-3-phosphate acyltransferase (GPAM)
3. LysoPA(22:5(4Z,7Z,10Z,13Z,16Z)/0:0) + Clupanodonoyl-CoA => PA(22:5(4Z,7Z,10Z,13Z,16Z)/22:5(7Z,10Z,13Z,16Z,19Z)) + Coenzyme A; catalysed by 1-Acyl-sn-glycerol-3-phosphate acyltransferase epsilon (AGPAT5)
4. Cytidine triphosphate + PA(22:5(4Z,7Z,10Z,13Z,16Z)/22:5(7Z,10Z,13Z,16Z,19Z)) => Pyrophosphate + CDP-DG(22:5(4Z,7Z,10Z,13Z,16Z)/22:5(7Z,10Z,13Z,16Z,19Z)); catalysed by Phosphatidate cytidylyltransferase 2 (CDS2)
5. CDP-DG(22:5(4Z,7Z,10Z,13Z,16Z)/22:5(7Z,10Z,13Z,16Z,19Z)) + Glycerol 3-phosphate => PGP(22:5(4Z,7Z,10Z,13Z,16Z)/22:5(7Z,10Z,13Z,16Z,19Z)) + Cytidine monophosphate; catalysed by CDP-diacylglycerol--glycerol-3-phosphate 3-phosphatidyltransferase, mitochondrial (PGS1)

## References
PMID 16678169, PMID 21173190, PMID 22409430, PMID 18238778, PMID 24549054, PMID 7772607, PMID 14702039, PMID 17974005